SRR9205751.asm1 (Gibbons-Lab/2021_microbiome_course_data): Fatty acid activation
Organism: an organism or community that the file does not name
7 reactions and 6 genes.
The model file names no subsystems; reactions are grouped by the subsystem or pathway that their identifiers have in BiGG, VMH, KEGG or MetaCyc, so a group may be only a fragment of its pathway.

1. Fatty acid  CoA ligase  hexadecanoate (FACOAL160), EC 6.2.1.3
   ATP + CoA + Hexadecanoate (n-C16:0) => AMP + Palmitoyl-CoA (n-C16:0CoA) + Diphosphate  (cytosol)
   Genes: k141_100_19 or k141_38_38 or k141_6_290 or k141_6_367 or k141_73_6 or k141_93_171
   Rhea 30751, 30752; KEGG R01280; MetaNetX MNXR99153

2. Fatty acid  CoA ligase  hexadecenoate (FACOAL161)
   ATP + CoA + Hexadecenoate (n-C16:1) => AMP + Hexadecenoyl-CoA (n-C16:1CoA) + Diphosphate  (cytosol)
   Genes: k141_100_19 or k141_38_38 or k141_6_290 or k141_6_367 or k141_73_6 or k141_93_171
   MetaNetX MNXR99156

3. Fatty acid  CoA ligase  octadecanoate (FACOAL180), EC 6.2.1.3
   ATP + CoA + Octadecanoate (n-C18:0) => AMP + Diphosphate + Stearoyl-CoA (n-C18:0CoA)  (cytosol)
   Genes: k141_100_19 or k141_38_38 or k141_6_290 or k141_6_367 or k141_73_6 or k141_93_171
   Rhea 33615, 33616; MetaNetX MNXR99164

4. Fatty acid  CoA ligase  octadecenoate (FACOAL181)
   ATP + CoA + Octadecenoate (n-C18:1) => AMP + Octadecenoyl-CoA (n-C18:1CoA) + Diphosphate  (cytosol)
   Genes: k141_100_19 or k141_38_38 or k141_6_290 or k141_6_367 or k141_73_6 or k141_93_171
   MetaNetX MNXR99168

5. Fatty-acid--CoA ligase (FACOAL1812)
   ATP + CoA + Vaccenic acid => AMP + Diphosphate + Vaccenyl coenzyme A  (cytosol)
   Genes: k141_100_19 or k141_38_38 or k141_6_367
   MetaNetX MNXR99170

6. Linoleic acid:CoA ligase (AMP-forming) (FACOAL1821), EC 6.2.1.3
   ATP + CoA + Linoleic acid (all cis C18:2) n-6 => AMP + Linoleic coenzyme A + Diphosphate  (cytosol)
   Genes: k141_100_19 or k141_38_38 or k141_6_290 or k141_6_367 or k141_73_6 or k141_93_171
   Rhea 33651, 33652; MetaNetX MNXR99175

7. Fatty-acid--CoA ligase (octanoate) (FACOAL80), EC 6.2.1.3
   ATP + CoA + Octanoate (n-C8:0) => AMP + Octanoyl-CoA (n-C8:0CoA) + Diphosphate  (cytosol)
   Genes: k141_100_19 or k141_38_38 or k141_6_290 or k141_6_367 or k141_73_6 or k141_93_171
   Rhea 33631, 33632; MetaNetX MNXR99205

Genes: k141_100_19, k141_38_38, k141_6_290, k141_6_367, k141_73_6, k141_93_171